Dioxin degradation in Shewanella frigidimarina (strain NCIMB 400)
Subsystem of Path2Models BMID000000140549, a genome-scale metabolic model of Shewanella frigidimarina (strain NCIMB 400). It holds 2 reactions and 3 genes.
The model assigns no subsystems; reactions are grouped by the KEGG pathway of their KEGG reaction, so a group may be only a fragment of its pathway. Arrows are two-way because the pipeline did not curate directions.

reaction | equation | compartment | EC | gene rule | PMID
acetaldehyde:NAD+ oxidoreductase (CoA-acetylating) | H(+) + NADH(2-) + acetyl-CoA(4-) <=> CoA + acetaldehyde + NAD(+) | intracellular | 1.2.1.10 | adhE [Sfri_1898] or MetaCyc_GIXS_977_MONOMER or MetaCyc_GIXS_2106_MONOMER | -
4-Oxalocrotonate carboxy-lyase | H(+) + (3E)-2-oxohex-3-enedioate <=> CO(2) + 2-Hydroxy-2,4-pentadienoate | intracellular | 4.1.1.77 | - | -

Genes: adhE, MetaCyc_GIXS_977_MONOMER, MetaCyc_GIXS_2106_MONOMER